# Metabolic pathways - Anaerostipes hadrus (part 4 of 5)
KEGG pathway bprl01100
Organism: Anaerostipes hadrus (Prokaryotes > Bacteria > Clostridia > Anaerostipes)
Derived from the reference map by orthology, which does not show that the pathway is active here.

[Further reactions]
- CoA <=> Acyl-carrier protein. CoA + Apo-[acyl-carrier protein] <=> Adenosine 3',5'-bisphosphate + Acyl-carrier protein (R01625, EC 2.7.8.7). Catalysed by holo-[acyl-carrier protein] synthase: CL2_03740.
- Butanoyl-CoA <=> Acetoacetyl-CoA. Butanoyl-CoA + Acetoacetate <=> Butanoic acid + Acetoacetyl-CoA (R01365, EC 2.8.3.9). Catalysed by acetate CoA/acetoacetate CoA-transferase beta subunit: CL2_15490.
- Acetoacetyl-CoA <=> Acetoacetate. Acetoacetyl-CoA + Acetate <=> Acetoacetate + Acetyl-CoA (R01359, EC 2.8.3.8). Catalysed by acetate CoA/acetoacetate CoA-transferase beta subunit: CL2_15490.
- Acetoacetyl-CoA <=> (S)-3-Hydroxybutanoyl-CoA. (S)-3-Hydroxybutanoyl-CoA + NADP+ <=> Acetoacetyl-CoA + NADPH + H+ (R01976, EC 1.1.1.157). Catalysed by 3-hydroxybutyryl-CoA dehydrogenase: CL2_10540.
- Crotonoyl-CoA <=> Butanoyl-CoA. Butanoyl-CoA + NAD+ <=> Crotonoyl-CoA + NADH + H+ (R01171, EC 1.3.1.44). Catalysed by enoyl-[acyl-carrier protein] reductase / trans-2-enoyl-CoA reductase (NAD+): CL2_10840.
- Propanoyl-CoA <=> Propanoyl phosphate. Propanoyl-CoA + Orthophosphate <=> Propanoyl phosphate + CoA (R00921, EC 2.3.1.8). Catalysed by phosphate acetyltransferase: CL2_07950.
- Fumarate <=> L-Aspartate. L-Aspartate <=> Fumarate + Ammonia (R00490, EC 4.3.1.1). Catalysed by aspartate ammonia-lyase: CL2_08520.
- L-Glutamate <=> L-Glutamine. L-Glutamine + H2O <=> L-Glutamate + Ammonia (R00256, EC 6.3.5.5). Catalysed by carbamoyl-phosphate synthase large subunit: CL2_09720, CL2_20060; carbamoyl-phosphate synthase small subunit: CL2_09710.
- L-Glutamate <=> D-Glutamate (R00260, EC 5.1.1.3). Catalysed by glutamate racemase: CL2_05060.
- 2-Oxoglutarate <=> L-Glutamate. 2 L-Glutamate + NADP+ <=> L-Glutamine + 2-Oxoglutarate + NADPH + H+ (R00114, EC 1.4.1.13). Catalysed by glutamate synthase (NADPH) large chain: CL2_31000; glutamate synthase (NADPH) small chain: CL2_08850, CL2_31010.
- (4R)-4-Hydroxy-2-oxoglutarate <=> L-erythro-4-Hydroxyglutamate. L-erythro-4-Hydroxyglutamate + 2-Oxoglutarate <=> (4R)-4-Hydroxy-2-oxoglutarate + L-Glutamate (R05052, EC 2.6.1.1). Catalysed by aspartate aminotransferase: CL2_25750.
- Pyridoxine <=> Pyridoxine phosphate. ATP + Pyridoxine <=> ADP + Pyridoxine phosphate (R01909, EC 2.7.1.35). Catalysed by pyridoxine kinase: CL2_06560.
- Ammonia <=> Hydroxylamine. Ammonia + NAD+ + H2O <=> Hydroxylamine + NADH + H+ (R00143, EC 1.7.99.1). Catalysed by hydroxylamine reductase: CL2_21320.
- Acetaldehyde <=> Acetate. Acetaldehyde + NAD+ + H2O <=> Acetate + NADH + H+ (R00710, EC 1.2.1.3). Catalysed by aldehyde dehydrogenase (NAD+): CL2_13720.
- (S)-Lactate <=> Lactoyl-CoA. Lactoyl-CoA + Propanoate <=> (S)-Lactate + Propanoyl-CoA (R01449, EC 2.8.3.1). Catalysed by propionate CoA-transferase: CL2_16170.
- Acetyl phosphate <=> Acetate. Acetyl phosphate + H2O <=> Acetate + Orthophosphate (R00317, EC 3.6.1.7). Catalysed by acylphosphatase: CL2_08020.
- Pyruvate <=> Acetyl-CoA. Acetyl-CoA + Formate <=> CoA + Pyruvate (R00212, EC 2.3.1.54). Catalysed by formate C-acetyltransferase: CL2_09780, CL2_15450.
- Pyruvate <=> (S)-Lactate. (S)-Lactate + NAD+ <=> Pyruvate + NADH + H+ (R00703, EC 1.1.1.27). Catalysed by L-lactate dehydrogenase: CL2_09070, CL2_10700.
- Pyruvate <=> L-Cysteine. L-Cysteine + H2O <=> Hydrogen sulfide + Pyruvate + Ammonia (R00782, EC 4.4.1.13). Catalysed by cysteine-S-conjugate beta-lyase: CL2_13520.
- L-Cystine <=> Thiocysteine. L-Cystine + H2O <=> Pyruvate + Ammonia + Thiocysteine (R02408, EC 4.4.1.13). Catalysed by cysteine-S-conjugate beta-lyase: CL2_13520.
- L-Cysteate <=> 3-Sulfopyruvate. L-Cysteate + 2-Oxoglutarate <=> 3-Sulfopyruvate + L-Glutamate (R02433, EC 2.6.1.1). Catalysed by aspartate aminotransferase: CL2_25750.
- D-Alanine <=> D-Alanyl-D-alanine. ATP + 2 D-Alanine <=> ADP + Orthophosphate + D-Alanyl-D-alanine (R01150, EC 6.3.2.4). Catalysed by D-alanine-D-alanine ligase: CL2_05050.
- 3-Sulfinylpyruvate <=> 3-Sulfino-L-alanine. 3-Sulfino-L-alanine + 2-Oxoglutarate <=> 3-Sulfinylpyruvate + L-Glutamate (R02619, EC 2.6.1.1). Catalysed by aspartate aminotransferase: CL2_25750.
- L-Cysteine + [Enzyme]-cysteine <=> [Enzyme]-S-sulfanylcysteine. [Enzyme]-cysteine + L-Cysteine <=> [Enzyme]-S-sulfanylcysteine + L-Alanine (R07460, EC 2.8.1.7). Catalysed by cysteine desulfurase: CL2_07000, CL2_08280, CL2_11400.
- Pyruvate <=> (R)-Lactate. (R)-Lactate + 2 NAD+ + 2 Reduced ferredoxin <=> Pyruvate + 2 NADH + 2 Oxidized ferredoxin (R13049, EC 1.1.1.436). Catalysed by lactate dehydrogenase (NAD+,ferredoxin) subunit LctD: CL2_13250, CL2_23160, CL2_23560; lactate dehydrogenase (NAD+,ferredoxin) subunit LctC: CL2_13240, CL2_23550; lactate dehydrogenase (NAD+,ferredoxin) subunit LctB: CL2_13230, CL2_23540.
- Pyruvate <=> (S)-Lactate. (S)-Lactate + 2 NAD+ + 2 Reduced ferredoxin <=> Pyruvate + 2 NADH + 2 Oxidized ferredoxin (R13050, EC 1.1.1.436). Catalysed by lactate dehydrogenase (NAD+,ferredoxin) subunit LctD: CL2_13250, CL2_23160, CL2_23560; lactate dehydrogenase (NAD+,ferredoxin) subunit LctC: CL2_13240, CL2_23550; lactate dehydrogenase (NAD+,ferredoxin) subunit LctB: CL2_13230, CL2_23540.
- Mercaptopyruvate <=> L-Cysteine. L-Cysteine + 2-Oxoglutarate <=> Mercaptopyruvate + Glutamate (R00896, EC 2.6.1.1). Catalysed by aspartate aminotransferase: CL2_25750.
- Methylglyoxal <=> Hydroxyacetone. Methylglyoxal + NADH + H+ <=> Hydroxyacetone + NAD+ (R10718, EC 1.1.1.-). Catalysed by methylglyoxal reductase: CL2_20640.
- Phosphoenolpyruvate <=> Pyruvate. Nucleoside triphosphate + Pyruvate <=> NDP + Phosphoenolpyruvate (R02320, EC 2.7.1.40). Catalysed by pyruvate kinase: CL2_08100, CL2_19430.
- Oxaloacetate <=> L-Aspartate. L-Aspartate + H2O + Oxygen <=> Oxaloacetate + Ammonia + Hydrogen peroxide (R00357, EC 1.4.3.16). Catalysed by L-aspartate oxidase: CL2_05760.
- L-Threonine O-3-phosphate <=> D-1-Aminopropan-2-ol O-phosphate. L-Threonine O-3-phosphate <=> D-1-Aminopropan-2-ol O-phosphate + CO2 (R06530, EC 4.1.1.81). Catalysed by threonine-phosphate decarboxylase: CL2_10260.
- 5'-Methylthioadenosine <=> 5'-S-Methyl-5'-thioinosine. 5'-Methylthioadenosine + H2O <=> 5'-S-Methyl-5'-thioinosine + Ammonia (R09660, EC 3.5.4.31). Catalysed by 5-methylthioadenosine/S-adenosylhomocysteine deaminase: CL2_27970.
- 2-Methylpropanoyl-CoA <=> 2-Methylprop-2-enoyl-CoA. 2-Methylpropanoyl-CoA + Acceptor <=> 2-Methylprop-2-enoyl-CoA + Reduced acceptor (R02661, EC 1.3.8.1). Catalysed by butyryl-CoA dehydrogenase: CL2_10550, CL2_16190, CL2_22160.
- (S)-Methylmalonate semialdehyde <=> Methylmalonate. (S)-Methylmalonate semialdehyde + NAD+ + H2O <=> Methylmalonate + NADH + H+ (R03869, EC 1.2.1.3). Catalysed by aldehyde dehydrogenase (NAD+): CL2_13720.
- Glycerone phosphate <=> Methylglyoxal. Glycerone phosphate <=> Methylglyoxal + Orthophosphate (R01016, EC 4.2.3.3). Catalysed by methylglyoxal synthase: CL2_07620.
- 2-Deoxy-5-keto-D-gluconic acid 6-phosphate <=> 2-Deoxy-5-keto-D-gluconic acid. 2-Deoxy-5-keto-D-gluconic acid + ATP <=> 2-Deoxy-5-keto-D-gluconic acid 6-phosphate + ADP (R05661, EC 2.7.1.92). Catalysed by 5-dehydro-2-deoxygluconokinase: CL2_16380.
- D-Fructose 6-phosphate <=> D-Fructose 1,6-bisphosphate. Diphosphate + D-Fructose 6-phosphate <=> Orthophosphate + D-Fructose 1,6-bisphosphate (R00764, EC 2.7.1.90). Catalysed by ATP-dependent phosphofructokinase / diphosphate-dependent phosphofructokinase: CL2_17970, CL2_19300.
- GTP <=> Guanosine 3'-diphosphate 5'-triphosphate. ATP + GTP <=> AMP + Guanosine 3'-diphosphate 5'-triphosphate (R00429, EC 2.7.6.5). Catalysed by GTP diphosphokinase / guanosine-3',5'-bis(diphosphate) 3'-diphosphatase: CL2_13910; GTP pyrophosphokinase: CL2_16690, CL2_18890, CL2_20030, CL2_30510.
- Guanosine 3',5'-bis(diphosphate) <=> GDP. Guanosine 3',5'-bis(diphosphate) + H2O <=> GDP + Diphosphate (R00336, EC 3.1.7.2). Catalysed by GTP diphosphokinase / guanosine-3',5'-bis(diphosphate) 3'-diphosphatase: CL2_13910.
- GDP <=> GTP. GTP + Pyruvate <=> GDP + Phosphoenolpyruvate (R00430, EC 2.7.1.40). Catalysed by pyruvate kinase: CL2_08100, CL2_19430.
- GTP <=> 3',5'-Cyclic GMP. GTP <=> 3',5'-Cyclic GMP + Diphosphate (R00434, EC 4.6.1.1). Catalysed by adenylate cyclase: CL2_22560.
- Guanine <=> GMP. GMP + Diphosphate <=> Guanine + 5-Phospho-alpha-D-ribose 1-diphosphate (R01229, EC 2.4.2.22, 2.4.2.8). Catalysed by hypoxanthine phosphoribosyltransferase: CL2_05820; xanthine phosphoribosyltransferase: CL2_20300.
- Xanthine <=> Xanthosine 5'-phosphate. Xanthosine 5'-phosphate + Diphosphate <=> Xanthine + 5-Phospho-alpha-D-ribose 1-diphosphate (R02142, EC 2.4.2.22, 2.4.2.8). Catalysed by hypoxanthine phosphoribosyltransferase: CL2_05820; xanthine phosphoribosyltransferase: CL2_20300.
- Xanthosine <=> Xanthine. Xanthosine + Orthophosphate <=> Xanthine + alpha-D-Ribose 1-phosphate (R02297, EC 2.4.2.1). Catalysed by purine-nucleoside phosphorylase: CL2_27960.
- dGTP <=> dGMP. dGTP + H2O <=> dGMP + Diphosphate (R01855, EC 3.6.1.-). Catalysed by XTP/dITP diphosphohydrolase: CL2_28760.
- dGTP <=> Deoxyguanosine. dGTP + H2O <=> Deoxyguanosine + Triphosphate (R01856, EC 3.1.5.1). Catalysed by dGTPase: CL2_30630.
- Deoxyguanosine <=> Guanine. Deoxyguanosine + Orthophosphate <=> Guanine + 2-Deoxy-D-ribose 1-phosphate (R01969, EC 2.4.2.1). Catalysed by purine-nucleoside phosphorylase: CL2_27960.
- GTP <=> dGTP. GTP + Formate <=> dGTP + CO2 + H2O (R11633, EC 1.1.98.6). Catalysed by ribonucleoside-triphosphate reductase (formate): CL2_08680, CL2_20850.
- Dihydrofolate <=> Folate. Dihydrofolate + NAD+ <=> Folate + NADH + H+ (R02235, EC 1.5.1.3). Catalysed by dihydrofolate reductase: CL2_25800.
- Folate <=> Tetrahydrofolate. Tetrahydrofolate + 2 NAD+ <=> Folate + 2 NADH + 2 H+ (R00937, EC 1.5.1.3). Catalysed by dihydrofolate reductase: CL2_25800.
- Folinic acid <=> 5,10-Methenyltetrahydrofolate. ATP + Folinic acid + H+ <=> ADP + Orthophosphate + 5,10-Methenyltetrahydrofolate (R02301, EC 6.3.3.2). Catalysed by 5-formyltetrahydrofolate cyclo-ligase: CL2_01110.
- Tetrahydrofolate <=> 10-Formyltetrahydrofolate. L-Methionyl-tRNA + 10-Formyltetrahydrofolate <=> Tetrahydrofolate + N-Formylmethionyl-tRNA (R03940, EC 2.1.2.9). Catalysed by methionyl-tRNA formyltransferase: CL2_24620.
- Tetrahydrofolate <=> 5,10-Methenyltetrahydrofolate. 5'-Phosphoribosylglycinamide + 5,10-Methenyltetrahydrofolate + H2O <=> 5'-Phosphoribosyl-N-formylglycinamide + Tetrahydrofolate (R04326, EC 2.1.2.2). Catalysed by phosphoribosylglycinamide formyltransferase 1: CL2_17680.
- Folate <=> Tetrahydrofolate. Tetrahydrofolate + 2 NADP+ <=> Folate + 2 NADPH + 2 H+ (R00940, EC 1.5.1.3). Catalysed by dihydrofolate reductase: CL2_25800.
- Dihydrofolate <=> Folate. Dihydrofolate + NADP+ <=> Folate + NADPH + H+ (R02236, EC 1.5.1.3). Catalysed by dihydrofolate reductase: CL2_25800.
- L-Methionine <=> Methanethiol. O-Acetyl-L-homoserine + Methanethiol <=> L-Methionine + Acetate (R00651, EC 2.5.1.49). Catalysed by O-acetylhomoserine (thiol)-lyase: CL2_03680.
- P1,P4-Bis(5'-adenosyl)tetraphosphate <=> ADP. P1,P4-Bis(5'-adenosyl)tetraphosphate + H2O <=> 2 ADP (R00125, EC 3.6.1.41). Catalysed by bis(5'-nucleosyl)-tetraphosphatase (symmetrical): CL2_10920.
- Adenosine <=> Adenine. Adenosine + Orthophosphate <=> Adenine + alpha-D-Ribose 1-phosphate (R01561, EC 2.4.2.1). Catalysed by purine-nucleoside phosphorylase: CL2_27960; purine-nucleoside/S-methyl-5'-thioadenosine phosphorylase / adenosine deaminase: CL2_30410.
- ATP <=> 3',5'-Cyclic AMP. ATP <=> 3',5'-Cyclic AMP + Diphosphate (R00089, EC 4.6.1.1). Catalysed by adenylate cyclase: CL2_22560.
- 3',5'-Cyclic AMP <=> AMP. 3',5'-Cyclic AMP + H2O <=> AMP (R00191, EC 3.1.4.53). Catalysed by 3',5'-cyclic-AMP phosphodiesterase: CL2_22320.
- dATP <=> dADP. dATP + Pyruvate <=> dADP + Phosphoenolpyruvate (R01138, EC 2.7.1.40). Catalysed by pyruvate kinase: CL2_08100, CL2_19430.
- dADP <=> dAMP. ATP + dAMP <=> ADP + dADP (R01547, EC 2.7.4.3). Catalysed by adenylate kinase: CL2_06280.
- Deoxyadenosine <=> Adenine. Deoxyadenosine + Orthophosphate <=> Adenine + 2-Deoxy-D-ribose 1-phosphate (R02557, EC 2.4.2.1). Catalysed by purine-nucleoside phosphorylase: CL2_27960.
- ATP <=> dATP. ATP + Formate <=> dATP + CO2 + H2O (R11634, EC 1.1.98.6). Catalysed by ribonucleoside-triphosphate reductase (formate): CL2_08680, CL2_20850.
- Cob(I)yrinate a,c diamide <=> Adenosyl cobyrinate a,c diamide. Cob(I)yrinate a,c diamide + ATP <=> Adenosyl cobyrinate a,c diamide + Triphosphate (R05220, EC 2.5.1.17). Catalysed by cob(I)alamin adenosyltransferase: CL2_10010.
- Hypoxanthine <=> Adenine. Adenine + H2O <=> Hypoxanthine + Ammonia (R01244, EC 3.5.4.2). Catalysed by adenine deaminase: CL2_20760.
- Hypoxanthine <=> Deoxyinosine. Deoxyinosine + Orthophosphate <=> Hypoxanthine + 2-Deoxy-D-ribose 1-phosphate (R02748, EC 2.4.2.1). Catalysed by purine-nucleoside phosphorylase: CL2_27960.
- IMP <=> Hypoxanthine. IMP + Diphosphate <=> Hypoxanthine + 5-Phospho-alpha-D-ribose 1-diphosphate (R01132, EC 2.4.2.8). Catalysed by hypoxanthine phosphoribosyltransferase: CL2_05820.
- Dimethylallyl diphosphate <=> tRNA containing 6-isopentenyladenosine. Dimethylallyl diphosphate + tRNA adenine <=> Diphosphate + tRNA containing 6-isopentenyladenosine (R01122, EC 2.5.1.75). Catalysed by tRNA dimethylallyltransferase: CL2_07740.
- 3-Methyl-2-oxobutanoic acid <=> L-Valine. L-Valine + Pyruvate <=> 3-Methyl-2-oxobutanoic acid + L-Alanine (R01215, EC 2.6.1.66). Catalysed by alanine-synthesizing transaminase: CL2_25400.
- 2-Oxobutanoate <=> Propanoyl-CoA. 2 Oxidized ferredoxin + 2-Oxobutanoate + CoA <=> 2 Reduced ferredoxin + Propanoyl-CoA + CO2 + 2 H+ (R01199, EC 1.2.7.1). Catalysed by pyruvate ferredoxin oxidoreductase alpha subunit: CL2_15590; pyruvate ferredoxin oxidoreductase delta subunit: CL2_15580; pyruvate ferredoxin oxidoreductase gamma subunit: CL2_15570.
- 2-Oxobutanoate <=> Propanoyl-CoA. 2-Oxobutanoate + CoA <=> Propanoyl-CoA + Formate (R06987, EC 2.3.1.54). Catalysed by formate C-acetyltransferase: CL2_09780, CL2_15450.
- D-Fructose <=> D-Fructose 6-phosphate. ATP + D-Fructose <=> ADP + D-Fructose 6-phosphate (R00760, EC 2.7.1.4). Catalysed by fructokinase: CL2_16100.
- D-Fructose 1-phosphate <=> Glycerone phosphate. D-Fructose 1-phosphate <=> Glycerone phosphate + D-Glyceraldehyde (R02568, EC 4.1.2.13). Catalysed by fructose-bisphosphate aldolase, class II: CL2_01640, CL2_02480, CL2_05180, CL2_05410, CL2_08810, CL2_16270, CL2_19910, CL2_19920, CL2_22940.
- D-Fructose 1-phosphate <=> D-Fructose 1,6-bisphosphate. ATP + D-Fructose 1-phosphate <=> ADP + D-Fructose 1,6-bisphosphate (R13203, EC 2.7.1.56). Catalysed by 1-phosphofructokinase: CL2_01100.
- D-Mannose <=> D-Mannose 6-phosphate. Protein N(pi)-phospho-L-histidine + D-Mannose <=> Protein histidine + D-Mannose 6-phosphate (R02630, EC 2.7.1.191). Catalysed by mannose PTS system EIIA component: CL2_08750; mannose PTS system EIIAB component: CL2_08760, CL2_18000; mannose PTS system EIIC component: CL2_18010, CL2_27200; mannose PTS system EIID component: CL2_18020.
- D-Fructose <=> D-Fructose 1-phosphate. Protein N(pi)-phospho-L-histidine + D-Fructose <=> Protein histidine + D-Fructose 1-phosphate (R03232, EC 2.7.1.202). Catalysed by fructose PTS system EIIA component: CL2_01650, CL2_02490, CL2_19880; fructose PTS system EIIB component: CL2_01660, CL2_02500, CL2_09360, CL2_19890; fructose PTS system EIIBC or EIIC component: CL2_01670, CL2_02510, CL2_19900, CL2_30920.
- alpha-D-Glucose <=> beta-D-Glucose (R01602, EC 5.1.3.3). Catalysed by aldose 1-epimerase: CL2_09410, CL2_09530, CL2_19960.
- beta-D-Glucose <=> beta-D-Glucose 6-phosphate. ATP + beta-D-Glucose <=> ADP + beta-D-Glucose 6-phosphate (R01600, EC 2.7.1.2). Catalysed by glucokinase: CL2_19930, CL2_20890, CL2_25060.
- alpha-D-Glucose <=> Dextrin. Dextrin + H2O <=> D-Glucose + Dextrin (R01791, EC 3.2.1.10). Catalysed by oligo-1,6-glucosidase: CL2_19440.
- alpha-D-Glucose 6-phosphate <=> alpha-D-Glucose. Protein N(pi)-phospho-L-histidine + D-Glucose <=> Protein histidine + alpha-D-Glucose 6-phosphate (R02738, EC 2.7.1.199). Catalysed by sugar PTS system EIIA component: CL2_19770; glucose PTS system EIICBA or EIICB component: CL2_18050, CL2_19970.
- CTP <=> CMP. CTP + H2O <=> CMP + Diphosphate (R00515, EC 3.6.1.-). Catalysed by nucleoside triphosphate pyrophosphatase: CL2_07480.
- Cytidine <=> Uridine. Cytidine + H2O <=> Uridine + Ammonia (R01878, EC 3.5.4.5). Catalysed by cytidine deaminase: CL2_07750.
- Cytidine <=> Cytosine. Cytidine + Orthophosphate <=> Cytosine + alpha-D-Ribose 1-phosphate (R02296, EC 2.4.2.2). Catalysed by pyrimidine-nucleoside phosphorylase: CL2_20540.
- CMP <=> Cytidine. ATP + Cytidine <=> ADP + CMP (R00513, EC 2.7.1.48). Catalysed by uridine kinase: CL2_30680.
- CMP <=> Cytidine. UTP + Cytidine <=> UDP + CMP (R00516). Catalysed by uridine kinase: CL2_30680.
- CMP <=> Cytidine. GTP + Cytidine <=> GDP + CMP (R00517, EC 2.7.1.48). Catalysed by uridine kinase: CL2_30680.
- CMP <=> Cytidine. dATP + Cytidine <=> dADP + CMP (R01548). Catalysed by uridine kinase: CL2_30680.
- CMP <=> Cytidine. dGTP + Cytidine <=> dGDP + CMP (R02091). Catalysed by uridine kinase: CL2_30680.
- CMP <=> Cytidine. dCTP + Cytidine <=> dCDP + CMP (R02371). Catalysed by uridine kinase: CL2_30680.
- CMP <=> Cytidine. dUTP + Cytidine <=> dUDP + CMP (R02372). Catalysed by uridine kinase: CL2_30680.
- CDP <=> CMP. ATP + CMP <=> ADP + CDP (R00512, EC 2.7.4.25). Catalysed by CMP/dCMP kinase: CL2_00340.
- dUDP <=> dUMP. ATP + dUMP <=> ADP + dUDP (R02098, EC 2.7.4.9). Catalysed by dTMP kinase: CL2_18610.
- dUMP <=> dCMP. dCMP + H2O <=> dUMP + Ammonia (R01663, EC 3.5.4.12). Catalysed by dCMP deaminase: CL2_06910.
- dUTP <=> UTP. UTP + Formate <=> dUTP + CO2 + H2O (R11635, EC 1.1.98.6). Catalysed by ribonucleoside-triphosphate reductase (formate): CL2_08680, CL2_20850.
- CTP <=> dCTP. CTP + Formate <=> dCTP + CO2 + H2O (R11636, EC 1.1.98.6). Catalysed by ribonucleoside-triphosphate reductase (formate): CL2_08680, CL2_20850.
- L-3-Aminobutyryl-CoA <=> Crotonoyl-CoA. L-3-Aminobutyryl-CoA <=> Crotonoyl-CoA + Ammonia (R03030, EC 4.3.1.14). Catalysed by 3-aminobutyryl-CoA ammonia-lyase: CL2_22180, CL2_22190, CL2_22290.
- L-Serine <=> Dehydroalanine. L-Serine <=> Dehydroalanine + H2O (R00590, EC 4.3.1.17). Catalysed by L-serine dehydratase: CL2_04930, CL2_04940, CL2_05250, CL2_05260.
- L-Serine <=> 5,10-Methylenetetrahydromethanopterin. L-Serine + 5,6,7,8-Tetrahydromethanopterin <=> 5,10-Methylenetetrahydromethanopterin + Glycine + H2O (R09099, EC 2.1.2.1). Catalysed by glycine hydroxymethyltransferase: CL2_13990.
- Hydroxyproline <=> L-1-Pyrroline-3-hydroxy-5-carboxylate. Hydroxyproline + NAD+ <=> L-1-Pyrroline-3-hydroxy-5-carboxylate + NADH + H+ (R03291, EC 1.5.1.2). Catalysed by pyrroline-5-carboxylate reductase: CL2_07510.
- Hydroxyproline <=> L-1-Pyrroline-3-hydroxy-5-carboxylate. Hydroxyproline + NADP+ <=> L-1-Pyrroline-3-hydroxy-5-carboxylate + NADPH + H+ (R03293, EC 1.5.1.2). Catalysed by pyrroline-5-carboxylate reductase: CL2_07510.
- alpha-D-Ribose 1-phosphate <=> D-Ribose 5-phosphate (R01057, EC 5.4.2.2, 5.4.2.7). Catalysed by phosphoglucomutase: CL2_20460; phosphopentomutase: CL2_29560.
- UMP <=> UTP. UTP + H2O <=> UMP + Diphosphate (R00662, EC 3.6.1.-). Catalysed by nucleoside triphosphate pyrophosphatase: CL2_07480.
- UMP <=> Uridine. UTP + Uridine <=> UDP + UMP (R00967). Catalysed by uridine kinase: CL2_30680.
- UMP <=> Uridine. GTP + Uridine <=> GDP + UMP (R00968, EC 2.7.1.48). Catalysed by uridine kinase: CL2_30680.
- UMP <=> Uridine. ITP + Uridine <=> IDP + UMP (R00970). Catalysed by uridine kinase: CL2_30680.
- UMP <=> Uridine. dGTP + Uridine <=> dGDP + UMP (R01880). Catalysed by uridine kinase: CL2_30680.
- UMP <=> Uridine. dTTP + Uridine <=> dTDP + UMP (R02097). Catalysed by uridine kinase: CL2_30680.
- UMP <=> Uridine. dCTP + Uridine <=> dCDP + UMP (R02327). Catalysed by uridine kinase: CL2_30680.
- UMP <=> Uridine. dUTP + Uridine <=> dUDP + UMP (R02332). Catalysed by uridine kinase: CL2_30680.
- Thiamin diphosphate <=> Thiamin monophosphate. Thiamin diphosphate + H2O <=> Thiamin monophosphate + Orthophosphate (R00615, EC 3.6.1.-). Catalysed by ribosome biogenesis GTPase / thiamine phosphate phosphatase: CL2_24670.
- Thiamin diphosphate <=> Thiamin triphosphate. Thiamin diphosphate + ADP <=> Thiamin triphosphate + AMP (R11319, EC 2.7.4.3). Catalysed by adenylate kinase: CL2_06280.
- myo-Inositol <=> 2,4,6/3,5-Pentahydroxycyclohexanone. myo-Inositol + NAD+ <=> 2,4,6/3,5-Pentahydroxycyclohexanone + NADH + H+ (R01183, EC 1.1.1.18). Catalysed by myo-inositol 2-dehydrogenase / D-chiro-inositol 1-dehydrogenase: CL2_16220, CL2_16290, CL2_16460.
- 2,4,6/3,5-Pentahydroxycyclohexanone <=> 3D-3,5/4-Trihydroxycyclohexane-1,2-dione. 2,4,6/3,5-Pentahydroxycyclohexanone <=> 3D-3,5/4-Trihydroxycyclohexane-1,2-dione + H2O (R02782, EC 4.2.1.44). Catalysed by inosose dehydratase: CL2_16240, CL2_16320.
- 3D-3,5/4-Trihydroxycyclohexane-1,2-dione <=> 5-Deoxy-D-glucuronate. 3D-3,5/4-Trihydroxycyclohexane-1,2-dione + H2O <=> 5-Deoxy-D-glucuronate (R08603, EC 3.7.1.22). Catalysed by 3D-(3,5/4)-trihydroxycyclohexane-1,2-dione acylhydrolase (decyclizing): CL2_16390.
- 5-Deoxy-D-glucuronate <=> 2-Deoxy-5-keto-D-gluconic acid (R08503, EC 5.3.1.30). Catalysed by 5-deoxy-glucuronate isomerase: CL2_16400.
- L-Homocysteine <=> L-Methionine. S-Methyl-L-methionine + L-Homocysteine <=> 2 L-Methionine (R11063, EC 2.1.1.10). Catalysed by homocysteine S-methyltransferase: CL2_04730.
- meso-2,6-Diaminoheptanedioate <=> UDP-N-acetylmuramoyl-L-alanyl-gamma-D-glutamyl-meso-2,6-diaminopimelate. ATP + UDP-N-acetylmuramoyl-L-alanyl-D-glutamate + meso-2,6-Diaminoheptanedioate <=> ADP + Orthophosphate + UDP-N-acetylmuramoyl-L-alanyl-gamma-D-glutamyl-meso-2,6-diaminopimelate (R02788, EC 6.3.2.13). Catalysed by UDP-N-acetylmuramoyl-L-alanyl-D-glutamate--2,6-diaminopimelate ligase: CL2_30470.
- UDP-N-acetylmuramoyl-L-alanyl-gamma-D-glutamyl-meso-2,6-diaminopimelate <=> UDP-N-acetylmuramoyl-L-alanyl-D-glutamyl-6-carboxy-L-lysyl-D-alanyl-D-alanine. ATP + UDP-N-acetylmuramoyl-L-alanyl-gamma-D-glutamyl-meso-2,6-diaminopimelate + D-Alanyl-D-alanine <=> ADP + Orthophosphate + UDP-N-acetylmuramoyl-L-alanyl-D-glutamyl-6-carboxy-L-lysyl-D-alanyl-D-alanine (R04617, EC 6.3.2.10). Catalysed by UDP-N-acetylmuramoyl-tripeptide--D-alanyl-D-alanine ligase: CL2_20990.
- UDP-N-acetylmuramoyl-L-alanyl-D-glutamyl-6-carboxy-L-lysyl-D-alanyl-D-alanine <=> Undecaprenyl-diphospho-N-acetylmuramoyl-L-alanyl-D-glutamyl-meso-2,6-diaminopimeloyl-D-alanyl-D-alanine. UDP-N-acetylmuramoyl-L-alanyl-D-glutamyl-6-carboxy-L-lysyl-D-alanyl-D-alanine + di-trans,poly-cis-Undecaprenyl phosphate <=> UMP + Undecaprenyl-diphospho-N-acetylmuramoyl-L-alanyl-D-glutamyl-meso-2,6-diaminopimeloyl-D-alanyl-D-alanine (R05630, EC 2.7.8.13). Catalysed by phospho-N-acetylmuramoyl-pentapeptide-transferase: CL2_09930, CL2_10770.
- Undecaprenyl-diphospho-N-acetylmuramoyl-L-alanyl-D-glutamyl-meso-2,6-diaminopimeloyl-D-alanyl-D-alanine <=> Undecaprenyl-diphospho-N-acetylmuramoyl-(N-acetylglucosamine)-L-alanyl-D-glutamyl-meso-2,6-diaminopimeloyl-D-alanyl-D-alanine. Undecaprenyl-diphospho-N-acetylmuramoyl-L-alanyl-D-glutamyl-meso-2,6-diaminopimeloyl-D-alanyl-D-alanine + UDP-N-acetyl-alpha-D-glucosamine <=> Undecaprenyl-diphospho-N-acetylmuramoyl-(N-acetylglucosamine)-L-alanyl-D-glutamyl-meso-2,6-diaminopimeloyl-D-alanyl-D-alanine + UDP (R05032, EC 2.4.1.227). Catalysed by UDP-N-acetylglucosamine--N-acetylmuramyl-(pentapeptide) pyrophosphoryl-undecaprenol N-acetylglucosamine transferase: CL2_01220.
- Sucrose <=> D-Glucose + D-Fructose. Sucrose + H2O <=> D-Fructose + D-Glucose (R00801, EC 3.2.1.10, 3.2.1.20, 3.2.1.26). Catalysed by oligo-1,6-glucosidase: CL2_19440; alpha-glucosidase: CL2_07800; beta-fructofuranosidase: CL2_16090, CL2_24720, CL2_24740.
- D-Glucuronolactone <=> D-Glucarate. D-Glucuronolactone + NAD+ + 2 H2O <=> D-Glucarate + NADH + H+ (R02957, EC 1.2.1.3). Catalysed by aldehyde dehydrogenase (NAD+): CL2_13720.
- L-Arabinose <=> L-Ribulose (R01761, EC 5.3.1.4). Catalysed by L-arabinose isomerase: CL2_09380.
- O-Succinyl-L-homoserine <=> 2-Oxobutanoate. O-Succinyl-L-homoserine + H2O <=> 2-Oxobutanoate + Succinate + Ammonia (R00999, EC 2.5.1.48). Catalysed by cystathionine gamma-synthase: CL2_19730.
- O-Succinyl-L-homoserine <=> L-Homocysteine. O-Succinyl-L-homoserine + Hydrogen sulfide <=> L-Homocysteine + Succinate (R01288, EC 2.5.1.48). Catalysed by cystathionine gamma-synthase: CL2_19730.
- Indole-3-acetaldehyde <=> Indole-3-acetate. Indole-3-acetaldehyde + NAD+ + H2O <=> Indole-3-acetate + NADH + H+ (R02678, EC 1.2.1.3). Catalysed by aldehyde dehydrogenase (NAD+): CL2_13720.
- Nicotinate D-ribonucleotide <=> Nicotinate. Nicotinate D-ribonucleotide + Diphosphate + ADP + Orthophosphate <=> Nicotinate + 5-Phospho-alpha-D-ribose 1-diphosphate + ATP + H2O + H+ (R01724, EC 6.3.4.21). Catalysed by nicotinate phosphoribosyltransferase: CL2_23470.
- Nicotinate <=> Nicotinamide. Nicotinamide + H2O <=> Nicotinate + Ammonia (R01268, EC 3.5.1.19). Catalysed by nicotinamidase/pyrazinamidase: CL2_01540.
- Nicotinate D-ribonucleotide <=> Deamino-NAD+. Deamino-NAD+ + H2O <=> AMP + Nicotinate D-ribonucleotide (R03004, EC 3.6.1.22). Catalysed by NAD+ diphosphatase: CL2_05290.
- Nicotinate D-ribonucleoside <=> Nicotinate. Nicotinate D-ribonucleoside + Orthophosphate <=> Nicotinate + alpha-D-Ribose 1-phosphate + H+ (R02295, EC 2.4.2.1). Catalysed by purine-nucleoside phosphorylase: CL2_27960.
- NAD+ <=> NADP+. ATP + NAD+ <=> ADP + NADP+ (R00104, EC 2.7.1.23). Catalysed by NAD+ kinase: CL2_03180.
- NAD+ <=> Nicotinamide. NAD+ + Histone N6-acetyl-L-lysine + H2O <=> Nicotinamide + Histone-L-lysine + O-Acetyl-ADP-ribose + H+ (R10633, EC 2.3.1.286). Catalysed by NAD-dependent protein deacetylase/lipoamidase: CL2_25300.
- NAD+ <=> Nicotinamide. NAD+ + Protein N6-acetyl-L-lysine + H2O <=> Nicotinamide + Protein lysine + O-Acetyl-ADP-ribose + H+ (R10634, EC 2.3.1.286). Catalysed by NAD-dependent protein deacetylase/lipoamidase: CL2_25300.
- dGDP <=> dGTP. dGTP + Pyruvate <=> dGDP + Phosphoenolpyruvate (R01858, EC 2.7.1.40). Catalysed by pyruvate kinase: CL2_08100, CL2_19430.
- dGDP <=> dGMP. ATP + dGMP <=> ADP + dGDP (R02090, EC 2.7.4.8). Catalysed by guanylate kinase: CL2_30590.
- dCDP <=> dCMP. ATP + dCMP <=> ADP + dCDP (R01665, EC 2.7.4.25). Catalysed by CMP/dCMP kinase: CL2_00340.
- L-Alanine <=> D-Alanine (R00401, EC 5.1.1.1). Catalysed by alanine racemase: CL2_03720.
- Indole <=> L-Tryptophan. L-Serine + Indole <=> L-Tryptophan + H2O (R00674, EC 4.2.1.20). Catalysed by tryptophan synthase alpha chain: CL2_25740; tryptophan synthase beta chain: CL2_25730.
- Pyridoxamine phosphate <=> Pyridoxamine. ATP + Pyridoxamine <=> ADP + Pyridoxamine phosphate (R02493, EC 2.7.1.35). Catalysed by pyridoxine kinase: CL2_06560.
- O-Phospho-L-serine <=> L-Cysteine. O-Phospho-L-serine + Hydrogen sulfide <=> L-Cysteine + Orthophosphate (R07274, EC 2.5.1.47). Catalysed by cysteine synthase: CL2_19850, CL2_31080.
- Thymine <=> Thymidine. Thymidine + Orthophosphate <=> Thymine + 2-Deoxy-D-ribose 1-phosphate (R01570, EC 2.4.2.2). Catalysed by pyrimidine-nucleoside phosphorylase: CL2_20540.
- dTTP <=> dTMP. dTTP + H2O <=> dTMP + Diphosphate (R11323, EC 3.6.1.-). Catalysed by nucleoside triphosphate pyrophosphatase: CL2_07480.
- Biotin <=> Biotinyl-5'-AMP. ATP + Biotin <=> Diphosphate + Biotinyl-5'-AMP (R01074, EC 6.3.4.15). Catalysed by BirA family transcriptional regulator, biotin operon repressor / biotin---[acetyl-CoA-carboxylase] ligase: CL2_21090.
- Biotinyl-5'-AMP <=> Holo-[carboxylase]. Biotinyl-5'-AMP + Apo-[carboxylase] <=> AMP + Holo-[carboxylase] (R05145, EC 6.3.4.15). Catalysed by BirA family transcriptional regulator, biotin operon repressor / biotin---[acetyl-CoA-carboxylase] ligase: CL2_21090.
- HCO3- <=> CO2. HCO3- + H+ <=> CO2 + H2O (R10092, EC 4.2.1.1). Catalysed by carbonic anhydrase: CL2_26520.
- Starch <=> Dextrin. Starch <=> Dextrin + Maltose (R02112, EC 3.2.1.133). Catalysed by cyclomaltodextrinase / maltogenic alpha-amylase / neopullulanase: CL2_26610.
